Bacillus cereus AH187 (F4810/72) (Tharos-ux/miscoto_tp): Tyrosine metabolism
Organism: Bacillus cereus AH187
3 reactions and 3 genes.

- Nicotinamide adenine dinucleotide + Prephenate => Nicotinamide adenine dinucleotide - reduced + carbon dioxide + 3-(4-hydroxyphenyl)pyruvate in the cytosol. prephenate dehydrogenase (EC 1.3.1.12), encoded by 6666666.58844.peg.3181.
- 2-Oxoglutarate + L-tyrosine <=> L-glutamate(1-) + 3-(4-hydroxyphenyl)pyruvate in the cytosol. tyrosine transaminase (EC 2.6.1.5), encoded by (6666666.58844.peg.1871 or 6666666.58844.peg.3182) and (6666666.58844.peg.1871 or 6666666.58844.peg.3182).
- Nicotinamide adenine dinucleotide phosphate + Prephenate => carbon dioxide + Nicotinamide adenine dinucleotide phosphate - reduced + 3-(4-hydroxyphenyl)pyruvate in the cytosol. PrephenateNADP+ oxidoreductase(decarboxylating) (EC 1.3.1.13), encoded by 6666666.58844.peg.3181.

Genes: 6666666.58844.peg.3181, 6666666.58844.peg.1871, 6666666.58844.peg.3182